JX_bin_6_pep (JianfengLiu1/Biohydrogen_GEMs_iMeta): Nucleotides and nucleic acids
Organism: an organism or community that the file does not name
4 reactions and 3 genes.
The model file names no subsystems; reactions are grouped by the subsystem or pathway that their identifiers have in BiGG, VMH, KEGG or MetaCyc, so a group may be only a fragment of its pathway.

- 3 CMP + H2O ⇌ Cytidine + Phosphate in the cytosol. 3  nucleotidase  3  cMP (EC 3.1.3.6), encoded by JX_bin_6_GM000764.
- ATP + Deoxycytidine → ADP + DCMP + H+ in the cytosol. Deoxycytidine kinase (EC 2.7.1.145, 2.7.1.213, 2.7.1.74), encoded by JX_bin_6_GM000693.
- ATP + Deoxyinosine → ADP + DIMP C10H12N4O7P + H+ in the cytosol. Deoxyinosine kinase, encoded by JX_bin_6_GM000099.
- N2-Formyl-N1-(5-phospho-D-ribosyl)glycinamide + ATP + L-Glutamine + H2O → ADP + 2-(Formamido)-N1-(5-phospho-D-ribosyl)acetamidine + L-Glutamate + 2 H+ + Phosphate in the cytosol. Phosphoribosylformylglycinamidine synthase (EC 6.3.5.3), no gene assigned.

Genes: JX_bin_6_GM000764, JX_bin_6_GM000693, JX_bin_6_GM000099